One subsystem of 1262924.0 (lanl/friendlyNets), a genome-scale metabolic model of Prevotella sp. CAG:279: 12 reactions and 7 genes.
The model file names no subsystems; reactions are grouped by the subsystem or pathway that their identifiers have in BiGG, VMH, KEGG or MetaCyc, so a group may be only a fragment of its pathway.

1. ATP:pantothenate 4'-phosphotransferase, EC 2.7.1.33
   PAN + ATP => ADP + H+ + 4-phosphopantothenate  (cytosol)
   Genes: CDE40790.1

2. (R)-4'-Phosphopantothenate:L-cysteine ligase, EC 6.3.2.5
   CTP + L-Cysteine + 4-phosphopantothenate => (R)-4'-Phosphopantothenoyl-L-cysteine + PPi + CMP + 2 H+  (cytosol)
   Genes: CDE40250.1

3. N-[(R)-4'-Phosphopantothenoyl]-L-cysteine carboxy-lyase, EC 4.1.1.36
   H+ + (R)-4'-Phosphopantothenoyl-L-cysteine => CO2 + Phosphopantetheine  (cytosol)
   Genes: CDE40250.1

4. ATP:pantetheine-4'-phosphate adenylyltransferase, EC 2.7.7.3
   Phosphopantetheine + ATP => PPi + Dephospho-CoA  (cytosol)
   Genes: CDE41911.1

5. ATP:dephospho-CoA 3'-phosphotransferase, EC 2.7.1.24
   Dephospho-CoA + ATP => ADP + CoA + H+  (cytosol)
   Genes: CDE40270.1

6. (R)-4'-Phosphopantothenate:L-cysteine ligase, EC 6.3.2.5, 6.3.2.51
   ATP + L-Cysteine + 4-phosphopantothenate => PPi + AMP + 2 H+ + (R)-4'-Phosphopantothenoyl-L-cysteine  (cytosol)
   Genes: CDE40250.1

7. ATP:pantothenate 4'-phosphotransferase, EC 2.7.1.33
   N-Pantothenoylcysteine + ATP => ADP + H+ + (R)-4'-Phosphopantothenoyl-L-cysteine  (cytosol)
   Genes: CDE40790.1

8. ATP:pantothenate 4'-phosphotransferase, EC 2.7.1.33, 2.7.1.34
   Pantetheine + ATP => ADP + H+ + Phosphopantetheine  (cytosol)
   Genes: CDE40790.1

9. 2,3-Dihydroxy-3-methylbutanoate:NADP+ oxidoreductase (isomerizing), EC 1.1.1.86
   ALCTT + NADPH + H+ <=> NADP + 2,3-Dihydroxy-isovalerate  (cytosol)
   Genes: CDE41305.1

10. 2,3-Dihydroxy-3-methylbutanoate hydro-lyase, EC 4.2.1.9
   2,3-Dihydroxy-isovalerate => 3-Methyl-2-oxobutanoate + H2O  (cytosol)
   Genes: CDE41309.1

11. 5,10-Methylenetetrahydrofolate:3-methyl-2-oxobutanoate hydroxymethyltransferase, EC 2.1.2.11
   H2O + 3-Methyl-2-oxobutanoate + 5-10-Methylenetetrahydrofolate <=> 2-Dehydropantoate + Tetrahydrofolate  (cytosol)
   Genes: CDE42072.1

12. CoA:apo-[acyl-carrier-protein] pantetheinephosphotransferase, EC 2.7.8.-, 2.7.8.7
   CoA + apo-ACP => Adenosine 3-5-bisphosphate + ACP  (cytosol)

Genes: CDE40250.1, CDE41309.1, CDE40270.1, CDE41911.1, CDE40790.1, CDE42072.1, CDE41305.1

Subsystem: Pantothenate and CoA biosynthesis